Cardiolipin Biosynthesis CL(22:5(4Z,7Z,10Z,13Z,16Z)/18:1(11Z)/22:6(4Z,7Z,10Z,13Z,16Z,19Z)/18:1(11Z)) (SMP0029908, PW030785)

Organism: Homo sapiens
Category: Metabolic

Summary:
Cardiolipin (CL) is an important component of the inner mitochondrial membrane where it constitutes about 20% of the total lipid composition. It is essential for the optimal function of numerous enzymes that are involved in mitochondrial energy metabolism. (Wikipedia) Cardiolipin biosynthesis occurs mainly in the mitochondria, but there also exists an alternative synthesis route for CDP-diacylglycerol that takes place in the endoplasmic reticulum. This second route may supplement this pathway. All membrane-localized enzymes are coloured dark green in the image. First, dihydroxyacetone phosphate (or glycerone phosphate) from glycolysis is used by the cytosolic enzyme glycerol-3-phosphate dehydrogenase [NAD(+)] to synthesize sn-glycerol 3-phosphate. Second, the mitochondrial outer membrane enzyme glycerol-3-phosphate acyltransferase esterifies an acyl-group to the sn-1 position of sn-glycerol 3-phosphate to form 1-acyl-sn-glycerol 3-phosphate (lysophosphatidic acid or LPA). Third, the enzyme 1-acyl-sn-glycerol-3-phosphate acyltransferase converts LPA into phosphatidic acid (PA or 1,2-diacyl-sn-glycerol 3-phosphate) by esterifying an acyl-group to the sn-2 position of the glycerol backbone. PA is then transferred to the inner mitochondrial membrane to continue cardiolipin synthesis. Fourth, magnesium-dependent phosphatidate cytidylyltransferase catalyzes the conversion of PA into CDP-diacylglycerol. Fifth, CDP-diacylglycerol--glycerol-3-phosphate 3-phosphatidyltransferase synthesizes phosphatidylglycerophosphate (PGP). Sixth, phosphatidylglycerophosphatase and protein-tyrosine phosphatase dephosphorylates PGP to form phosphatidylglycerol (PG). Last, cardiolipin synthase catalyzes the synthesis of cardiolipin by transferring a phosphatidyl group from a second CDP-diacylglycerol to PG. It requires a divalent metal cation cofactor.

Proteins:
Phosphatidate cytidylyltransferase 2 (CDS2, O95674); Cardiolipin synthase (CRLS1, Q9UJA2); CDP-diacylglycerol--glycerol-3-phosphate 3-phosphatidyltransferase, mitochondrial (PGS1, Q32NB8); Glycerol-3-phosphate acyltransferase 1, mitochondrial (GPAM, Q9HCL2); Glycerol-3-phosphate dehydrogenase [NAD(+)], cytoplasmic (GPD1, P21695); Phosphatidylglycerophosphatase and protein-tyrosine phosphatase 1 (PTPMT1, Q8WUK0); 1-acyl-sn-glycerol-3-phosphate acyltransferase epsilon (AGPAT5, Q9NUQ2)

Metabolites:
CDP-DG(22:5(4Z,7Z,10Z,13Z,16Z)/18:1(11Z)); CDP-DG(22:6(4Z,7Z,10Z,13Z,16Z,19Z)/18:1(11Z)); CL(22:5(4Z,7Z,10Z,13Z,16Z)/18:1(11Z)/22:6(4Z,7Z,10Z,13Z,16Z,19Z)/18:1(11Z)); Coenzyme A; Cytidine monophosphate; Cytidine triphosphate; Dihydroxyacetone phosphate; Glycerol 3-phosphate; Hydrogen Ion; LPA(22:5(4Z,7Z,10Z,13Z,16Z)/0:0); NAD; NADH; Osbondoyl-CoA; PA(22:5(4Z,7Z,10Z,13Z,16Z)/18:1(11Z)); PG(22:5(4Z,7Z,10Z,13Z,16Z)/18:1(11Z)); PGP(22:5(4Z,7Z,10Z,13Z,16Z)/18:1(11Z)); Phosphate; Pyrophosphate; Water; cis-Vaccenoyl-CoA

Reactions:
1. NADH + Dihydroxyacetone phosphate + Hydrogen Ion => NAD + Glycerol 3-phosphate; enzyme: Glycerol-3-phosphate dehydrogenase [NAD(+)], cytoplasmic (GPD1)
2. Osbondoyl-CoA + Glycerol 3-phosphate => Coenzyme A + LPA(22:5(4Z,7Z,10Z,13Z,16Z)/0:0); enzyme: Glycerol-3-phosphate acyltransferase 1, mitochondrial (GPAM)
3. LPA(22:5(4Z,7Z,10Z,13Z,16Z)/0:0) + cis-Vaccenoyl-CoA => Coenzyme A + PA(22:5(4Z,7Z,10Z,13Z,16Z)/18:1(11Z)); enzyme: 1-acyl-sn-glycerol-3-phosphate acyltransferase epsilon (AGPAT5)
4. Cytidine triphosphate + PA(22:5(4Z,7Z,10Z,13Z,16Z)/18:1(11Z)) => CDP-DG(22:5(4Z,7Z,10Z,13Z,16Z)/18:1(11Z)) + Pyrophosphate; enzyme: Phosphatidate cytidylyltransferase 2 (CDS2); EC 2.7.7.41
5. CDP-DG(22:5(4Z,7Z,10Z,13Z,16Z)/18:1(11Z)) + Glycerol 3-phosphate => Cytidine monophosphate + PGP(22:5(4Z,7Z,10Z,13Z,16Z)/18:1(11Z)); enzyme: CDP-diacylglycerol--glycerol-3-phosphate 3-phosphatidyltransferase, mitochondrial (PGS1); EC 2.7.8.5
6. Water + PGP(22:5(4Z,7Z,10Z,13Z,16Z)/18:1(11Z)) => PG(22:5(4Z,7Z,10Z,13Z,16Z)/18:1(11Z)) + Phosphate; enzyme: Phosphatidylglycerophosphatase and protein-tyrosine phosphatase 1 (PTPMT1)
7. CDP-DG(22:6(4Z,7Z,10Z,13Z,16Z,19Z)/18:1(11Z)) + PG(22:5(4Z,7Z,10Z,13Z,16Z)/18:1(11Z)) => Cytidine monophosphate + CL(22:5(4Z,7Z,10Z,13Z,16Z)/18:1(11Z)/22:6(4Z,7Z,10Z,13Z,16Z,19Z)/18:1(11Z)); enzyme: Cardiolipin synthase (CRLS1)

Linked pathways:
Glycolysis via Dihydroxyacetone phosphate

References:
PMID 16678169, PMID 21173190, PMID 22409430, PMID 18238778, PMID 16460752, PMID 24549054, PMID 7772607, PMID 14702039, PMID 17974005